262 (emmaatlls/git_repository_emma): Glycine and Serine Metabolism
Organism: an organism or community that the file does not name
10 reactions and 11 genes.
The model file names no subsystems; reactions are grouped by the subsystem or pathway that their identifiers have in BiGG, VMH, KEGG or MetaCyc, so a group may be only a fragment of its pathway.

1. (S)-alpha-hydroxyglutarate dehydrogenase (AHGDx), EC 1.1.1.272, 1.1.1.399
   (S)-2-Hydroxyglutarate + NAD+ <-> 2-Oxoglutarate + H+ + NADH  (cytosol)
   Genes: HEJEAJ_01170

2. D-serine dehydrogenase (DSERDHr)
   NADP+ + D-Serine <-> 2-Aminomalonate semialdehyde + H+ + NADPH  (cytosol)
   Genes: HEJEAJ_03656

3. L-serine dehydrogenase (LSERDHr), EC 1.1.1.276
   NADP+ + L-Serine <-> 2-Aminomalonate semialdehyde + H+ + NADPH  (cytosol)
   Genes: HEJEAJ_03078 or HEJEAJ_03656

4. Phosphoglycerate dehydrogenase (PGCD), EC 1.1.1.95
   3-Phospho-D-glycerate + NAD+ -> 3-Phosphohydroxypyruvate + H+ + NADH  (cytosol)
   Genes: HEJEAJ_01170

5. Phosphoserine transaminase (PSERT), EC 2.6.1.52
   3-Phosphohydroxypyruvate + L-Glutamate -> 2-Oxoglutarate + O-Phospho-L-serine  (cytosol)
   Genes: HEJEAJ_01587

6. Phosphoserine phosphatase (L-serine) (PSP_L), EC 3.1.3.3
   H2O + O-Phospho-L-serine -> Phosphate + L-Serine  (cytosol)
   Genes: HEJEAJ_00981 or HEJEAJ_02752

7. Glycine hydroxymethyltransferase, reversible (GHMT2r), EC 2.1.2.1
   L-Serine + 5,6,7,8-Tetrahydrofolate <-> Glycine + H2O + 5,10-Methylenetetrahydrofolate  (cytosol)
   Genes: HEJEAJ_02608

8. Glycine C-acetyltransferase (GLYAT), EC 2.3.1.29, 2.3.1.37
   Acetyl-CoA + Glycine <-> L-2-Amino-3-oxobutanoate + CoA  (cytosol)
   Genes: HEJEAJ_02237

9. L-serine deaminase (SERD_L), EC 4.3.1.15, 4.3.1.17, 4.3.1.19
   L-Serine -> Ammonium + Pyruvate  (cytosol)
   Genes: HEJEAJ_00195 or HEJEAJ_00502

10. L-threonine dehydrogenase (THRD), EC 1.1.1.103
   NAD+ + L-Threonine -> L-2-Amino-3-oxobutanoate + H+ + NADH  (cytosol)
   Genes: HEJEAJ_02230

Genes: HEJEAJ_01170, HEJEAJ_03656, HEJEAJ_02608, HEJEAJ_02237, HEJEAJ_03078, HEJEAJ_01587, HEJEAJ_00981, HEJEAJ_02752, HEJEAJ_00195, HEJEAJ_00502, HEJEAJ_02230